Lysine in an organism or community that the file does not name
Subsystem of BIFADO (manuelgloeckler/ncmw), a genome-scale metabolic model of an organism or community that the file does not name. It holds 6 reactions and 6 genes.

reaction | equation | compartment | EC | gene rule | PMID
DHDPS: dihydrodipicolinate synthase | Pyruvate_C3H4O3 + L-Aspartate 4-semialdehyde_C4H7NO3 -> H+ + 2 H2O_H2O + 2,3-Dihydrodipicolinate_C7H7NO4 | cytosol | 4.3.3.7 | BIFADO_01785 | -
DHDPRy: dihydrodipicolinate reductase (NADPH) | H+ + NADPH_C21H30N7O17P3 + 2,3-Dihydrodipicolinate_C7H7NO4 -> NADP+_C21H28N7O17P3 + 2,3,4,5-Tetrahydrodipicolinate_C7H9NO4 | cytosol | 1.3.1.26 | BIFADO_01791 | -
THDPS: tetrahydrodipicolinate succinylase | H2O_H2O + Succinyl-CoA_C25H40N7O19P3S + 2,3,4,5-Tetrahydrodipicolinate_C7H9NO4 -> Coenzyme A_C21H36N7O16P3S + N-Succinyl-2-L-amino-6-oxoheptanedioate_C11H15NO8 | cytosol | 2.3.1.117 | BIFADO_00742 | -
SDPDS: succinyl-diaminopimelate desuccinylase | H2O_H2O + N-Succinyl-LL-2,6-diaminoheptanedioate_C11H18N2O7 -> Succinate_C4H6O4 + LL-2,6-Diaminoheptanedioate_C7H14N2O4 | cytosol | 3.5.1.18 | BIFADO_00468 | -
DAPE: diaminopimelate epimerase | LL-2,6-Diaminoheptanedioate_C7H14N2O4 <-> meso-2,6-Diaminoheptanedioate_C7H14N2O4 | cytosol | 5.1.1.7 | BIFADO_02304 | -
DAPDC: diaminopimelate decarboxylase | H+ + meso-2,6-Diaminoheptanedioate_C7H14N2O4 -> CO2_CO2 + L-Lysine_C6H14N2O2 | cytosol | 4.1.1.20 | BIFADO_01587 | -